pyruvate fermentation to acetate II in an organism or community that the file does not name
Subsystem of protein (wtscott31/megasphaera-mjr8396c-gem), a genome-scale metabolic model of an organism or community that the file does not name. It holds 4 reactions and 4 genes.

1. pyruvate:NAD+ 2-oxidoreductase (CoA-acetylating), EC 1.8.1.4
   Pyruvate + NAD + CoA → CO2 + NADH + Acetyl-CoA  (cytosol)
   Genes: WP_033499877.1
   KEGG R00209; MetaNetX MNXR102425

2. acetyl-CoA:phosphate acetyltransferase, EC 2.3.1.8
   Phosphate + Acetyl-CoA ⇌ CoA + Acetylphosphate  (cytosol)
   Genes: WP_038444392.1
   KEGG R00230; MetaNetX MNXR103319

3. ATP:acetate phosphotransferase, EC 2.7.2.1
   ATP + Acetate ⇌ ADP + Acetylphosphate  (cytosol)
   Genes: WP_038444274.1 or WP_038444394.1
   KEGG R00315; MetaNetX MNXR95269

4. ATP:propanoate phosphotransferase, EC 2.7.2.15, 2.7.2.1
   ATP + Propionate ⇌ ADP + Propionyl phosphate  (cytosol)
   Genes: WP_038444274.1 or WP_038444394.1
   KEGG R01353; MetaNetX MNXR106946